A KEGG organism pathway
Organism: Helicobacter pylori XZ274 (Prokaryotes > Bacteria > Campylobacterota > Helicobacter)
The steps and any description are KEGG's general ones. This genome's genes are matched to them by orthology.

Interactions and regulation (reference wiring, genes placed by orthology):
Key: -> activation, -| inhibition, => induced expression, =| repressed expression, --- binding, -+- dissociation, ..> indirect effect, -/- lost interaction, ... state change.
hefB --- MWE_0907 [acrB]
the complex of hefB + MWE_0907 [acrB] --- MWE_0909 [tolC]/MWE_1677 [tolC]
lpxA -> KDO2-lipid A

Genes:
MWE_0026: lipid A phosphoethanolamine transferase [K03760; EC 2.7.8.43]
MWE_0513: serine protease [K04771; EC 3.4.21.107]
MWE_1621: peptidyl-prolyl cis-trans isomerase B, cyclosporin-type rotamase (ppi) [K03767; EC 5.2.1.8]
hefB (MWE_0908): membrane fusion protein of the hefABC efflux system [K03585]
MWE_0907: cytoplasmic pump protein of the hefABC efflux system HefC [K18138]
MWE_0909: hypothetical protein [K12340]
MWE_1677: hypothetical protein [K12340]
lpxA (MWE_0037): UDP-N-acetylglucosamine acyltransferase [K00677; EC 2.3.1.129]

This pathway is Cationic antimicrobial peptide (CAMP) resistance - Helicobacter pylori XZ274.
KEGG pathway hey01503
Class: Human Diseases > Drug resistance: antimicrobial
